Cardiolipin Biosynthesis CL(10:0/10:0/i-16:0/18:0) (SMP0597608)

Organism: Rattus norvegicus
Category: Metabolite Pathway / Metabolic
Propagated by homology from SMP0175775

Summary:
Cardiolipin (CL) is an important component of the inner mitochondrial membrane where it constitutes about 20% of the total lipid composition. It is essential for the optimal function of numerous enzymes that are involved in mitochondrial energy metabolism (Wikipedia). Cardiolipin biosynthesis occurs mainly in the mitochondria, but there also exists an alternative synthesis route for CDP-diacylglycerol that takes place in the endoplasmic reticulum. This second route may supplement this pathway. All membrane-localized enzymes are coloured dark green in the image. First, dihydroxyacetone phosphate (or glycerone phosphate) from glycolysis is used by the cytosolic enzyme glycerol-3-phosphate dehydrogenase [NAD(+)] to synthesize sn-glycerol 3-phosphate. Second, the mitochondrial outer membrane enzyme glycerol-3-phosphate acyltransferase esterifies an acyl-group to the sn-1 position of sn-glycerol 3-phosphate to form 1-acyl-sn-glycerol 3-phosphate (lysophosphatidic acid or LPA). Third, the enzyme 1-acyl-sn-glycerol-3-phosphate acyltransferase converts LPA into phosphatidic acid (PA or 1,2-diacyl-sn-glycerol 3-phosphate) by esterifying an acyl-group to the sn-2 position of the glycerol backbone. PA is then transferred to the inner mitochondrial membrane to continue cardiolipin synthesis. Fourth, magnesium-dependent phosphatidate cytidylyltransferase catalyzes the conversion of PA into CDP-diacylglycerol. Fifth, CDP-diacylglycerol--glycerol-3-phosphate 3-phosphatidyltransferase synthesizes phosphatidylglycerophosphate (PGP). Sixth, phosphatidylglycerophosphatase and protein-tyrosine phosphatase dephosphorylates PGP to form phosphatidylglycerol (PG). Last, cardiolipin synthase catalyzes the synthesis of cardiolipin by transferring a phosphatidyl group from a second CDP-diacylglycerol to PG. It requires a divalent metal cation cofactor.

References:
PMID 15057822, PMID 22673903, PMID 15489334, PMID 15632090